Non-homologous end-joining - Burkholderia sp. MS389
KEGG pathway burm03450
Organism: Burkholderia sp. MS389 (Prokaryotes > Bacteria > Betaproteobacteria > Burkholderia)
Genes are placed on KEGG's reference pathway by orthology. The organism may not use every step.
Only part of this genome's gene assignments is listed here.
Class: Genetic Information Processing > Replication and repair

Genes
  ligD (GJG85_33645): (GenBank) DNA ligase D [K01971; EC 6.5.1.1]
  GJG85_33650: Ku protein [K10979]
